Cardiolipin Biosynthesis CL(i-12:0/i-15:0/a-25:0/i-20:0)[rac] (PW412746)

Organism: Homo sapiens
Category: Metabolic

Description
Cardiolipin (CL) is an important component of the inner mitochondrial membrane where it constitutes about 20% of the total lipid composition. It is essential for the optimal function of numerous enzymes that are involved in mitochondrial energy metabolism (Wikipedia). Cardiolipin biosynthesis occurs mainly in the mitochondria, but there also exists an alternative synthesis route for CDP-diacylglycerol that takes place in the endoplasmic reticulum. This second route may supplement this pathway. All membrane-localized enzymes are coloured dark green in the image. First, dihydroxyacetone phosphate (or glycerone phosphate) from glycolysis is used by the cytosolic enzyme glycerol-3-phosphate dehydrogenase [NAD(+)] to synthesize sn-glycerol 3-phosphate. Second, the mitochondrial outer membrane enzyme glycerol-3-phosphate acyltransferase esterifies an acyl-group to the sn-1 position of sn-glycerol 3-phosphate to form 1-acyl-sn-glycerol 3-phosphate (lysophosphatidic acid or LPA). Third, the enzyme 1-acyl-sn-glycerol-3-phosphate acyltransferase converts LPA into phosphatidic acid (PA or 1,2-diacyl-sn-glycerol 3-phosphate) by esterifying an acyl-group to the sn-2 position of the glycerol backbone. PA is then transferred to the inner mitochondrial membrane to continue cardiolipin synthesis. Fourth, magnesium-dependent phosphatidate cytidylyltransferase catalyzes the conversion of PA into CDP-diacylglycerol. Fifth, CDP-diacylglycerol--glycerol-3-phosphate 3-phosphatidyltransferase synthesizes phosphatidylglycerophosphate (PGP). Sixth, phosphatidylglycerophosphatase and protein-tyrosine phosphatase dephosphorylates PGP to form phosphatidylglycerol (PG). Last, cardiolipin synthase catalyzes the synthesis of cardiolipin by transferring a phosphatidyl group from a second CDP-diacylglycerol to PG. It requires a divalent metal cation cofactor.

Proteins
Glycerol-3-phosphate dehydrogenase [NAD(+)], cytoplasmic (GPD1, P21695); 1-Acyl-sn-glycerol-3-phosphate acyltransferase epsilon (AGPAT5, Q9NUQ2); Phosphatidate cytidylyltransferase 2 (CDS2, O95674); CDP-diacylglycerol--glycerol-3-phosphate 3-phosphatidyltransferase, mitochondrial (PGS1, Q32NB8); Phosphatidylglycerophosphatase and protein-tyrosine phosphatase 1 (PTPMT1, Q8WUK0); Cardiolipin synthase (CRLS1, Q9UJA2); Glycerol-3-phosphate acyltransferase

Genes in the diagram
GPAM

Metabolites
CDP-DG(a-25:0/i-20:0); CDP-DG(i-12:0/i-15:0); Coenzyme A; Cytidine monophosphate; Cytidine triphosphate; Dihydroxyacetone phosphate; Glycerol 3-phosphate; Hydrogen Ion; Isododecanoyl-CoA; Isopentadecanoyl-CoA; LysoPA(i-12:0/0:0); NAD; NADH; PA(i-12:0/i-15:0); PG(16:0/16:0); PGP(i-12:0/i-15:0); Phosphate; Pyrophosphate; Water

Reactions among these elements
1. Dihydroxyacetone phosphate + NADH => Glycerol 3-phosphate + NAD; enzyme: Glycerol-3-phosphate dehydrogenase [NAD(+)], cytoplasmic (GPD1)
2. Isododecanoyl-CoA + Glycerol 3-phosphate => Coenzyme A + LysoPA(i-12:0/0:0); enzyme: Glycerol-3-phosphate acyltransferase (GPAM)
3. LysoPA(i-12:0/0:0) + Isopentadecanoyl-CoA => PA(i-12:0/i-15:0) + Coenzyme A; enzyme: 1-Acyl-sn-glycerol-3-phosphate acyltransferase epsilon (AGPAT5)
4. Cytidine triphosphate + PA(i-12:0/i-15:0) => Pyrophosphate + CDP-DG(i-12:0/i-15:0); enzyme: Phosphatidate cytidylyltransferase 2 (CDS2)
5. CDP-DG(i-12:0/i-15:0) + Glycerol 3-phosphate => PGP(i-12:0/i-15:0) + Cytidine monophosphate; enzyme: CDP-diacylglycerol--glycerol-3-phosphate 3-phosphatidyltransferase, mitochondrial (PGS1)

References
PMID 16678169, PMID 21173190, PMID 22409430, PMID 18238778, PMID 16460752